Generated by homology with MetaCyc database (JunGeng/Microbiota-D3), a genome-scale metabolic model of Streptococcus vestibularis ATCC 49124: subsystems with one or two reactions (part 3 of 4)

1. S-adenosylhomocysteine nucleosidase, EC 3.2.2.9
   S-adenosyl-L-homocysteine + H2O → adenine + S-ribosyl-L-homocysteine  (system)
   Genes: WP_003097645.1
2. S-ribosylhomocysteine lyase, EC 4.4.1.21
   S-ribosyl-L-homocysteine → autoinducer 2 + L-homocysteine  (system)
   Genes: EL076_RS02140
Subsystem: autoinducer AI-2 biosynthesis II (Vibrio)

1. serine acetyltransferase;serine O-acetyltransferase, EC 2.3.1.30
   acetyl-CoA + L-serine → O-acetyl-L-serine + CoA  (system)
   Genes: cysE
2. cysteine synthase;L-cysteine synthase;O-acetylserine sulfhydrylase, EC 2.5.1.47
   O-acetyl-L-serine + hydrogen sulfide ⇌ acetate + L-cysteine + H+  (system)
   Genes: WP_003097895.1
Subsystem: L-cysteine biosynthesis I

1. citrate hydro-lyase;citrate dehydratase;citrate hydro-lyase (cis-aconitate-forming);aconitase;aconitate hydratase;Cytoplasmic aconitate hydratase
   citrate ⇌ cis-aconitate + H2O  (system)
   Genes: WP_003096897.1
2. D-threo-isocitrate hydro-lyase (cis-aconitate-forming);aconitate hydratase;aconitase
   cis-aconitate + H2O ⇌ D-threo-isocitrate  (system)
   Genes: WP_003096897.1
Subsystem: reductive TCA cycle II

1. acetylornithine aminotransferase;acetylornithine transaminase;N-acetylornithine aminotransferase, EC 2.6.1.11
   2-oxoglutarate + N-acetyl-L-ornithine ⇌ N-acetyl-L-glutamate 5-semialdehyde + L-glutamate  (system)
   Genes: WP_003097745.1
2. acetylglutamate kinase, EC 2.7.2.8
   N-acetyl-L-glutamate + ATP ⇌ ADP + N-acetylglutamyl-phosphate  (system)
   Genes: WP_003095581.1
Subsystem: L-ornithine biosynthesis I

1. O-acetylhomoserine sulfhydrylase, EC 2.5.1.49
   O-acetyl-L-homoserine + hydrogen sulfide ⇌ acetate + L-homocysteine + H+  (system)
   Genes: WP_003097185.1
Subsystem: L-homocysteine biosynthesis

1. acetyl-CoA C-acetyltransferase;acetoacetyl-CoA thiolase;acetyl-CoA acetyltransferase;acetoacetyl-CoA beta-ketothiolase, EC 2.3.1.9
   2 acetyl-CoA ⇌ acetoacetyl-CoA + CoA  (system)
   Genes: WP_003097627.1
Subsystem: (R)- and (S)-3-hydroxybutanoate biosynthesis (engineered)

1. acetyl-CoA C-acetyltransferase;acetoacetyl-CoA thiolase;acetyl-CoA acetyltransferase;acetoacetyl-CoA beta-ketothiolase, EC 2.3.1.9
   2 acetyl-CoA ⇌ acetoacetyl-CoA + CoA  (system)
   Genes: WP_003097627.1
Subsystem: 2-methylpropene degradation

1. acetyl-CoA C-acetyltransferase;acetoacetyl-CoA thiolase;acetyl-CoA acetyltransferase;acetoacetyl-CoA beta-ketothiolase, EC 2.3.1.9
   2 acetyl-CoA ⇌ acetoacetyl-CoA + CoA  (system)
   Genes: WP_003097627.1
Subsystem: L-glutamate degradation V (via hydroxyglutarate)

1. acetyl-CoA C-acetyltransferase;acetoacetyl-CoA thiolase;acetyl-CoA acetyltransferase;acetoacetyl-CoA beta-ketothiolase, EC 2.3.1.9
   2 acetyl-CoA ⇌ acetoacetyl-CoA + CoA  (system)
   Genes: WP_003097627.1
Subsystem: acetoacetate degradation (to acetyl CoA)

1. acetyl-CoA C-acetyltransferase;acetoacetyl-CoA thiolase;acetyl-CoA acetyltransferase;acetoacetyl-CoA beta-ketothiolase, EC 2.3.1.9
   2 acetyl-CoA ⇌ acetoacetyl-CoA + CoA  (system)
   Genes: WP_003097627.1
Subsystem: acetyl-CoA fermentation to butanoate II

1. acetyl-CoA C-acetyltransferase;acetoacetyl-CoA thiolase;acetyl-CoA acetyltransferase;acetoacetyl-CoA beta-ketothiolase, EC 2.3.1.9
   2 acetyl-CoA ⇌ acetoacetyl-CoA + CoA  (system)
   Genes: WP_003097627.1
Subsystem: crotonate fermentation (to acetate and cyclohexane carboxylate)

1. acetyl-CoA C-acetyltransferase;acetoacetyl-CoA thiolase;acetyl-CoA acetyltransferase;acetoacetyl-CoA beta-ketothiolase, EC 2.3.1.9
   2 acetyl-CoA ⇌ acetoacetyl-CoA + CoA  (system)
   Genes: WP_003097627.1
Subsystem: ethylmalonyl-CoA pathway

1. acetyl-CoA C-acetyltransferase;acetoacetyl-CoA thiolase;acetyl-CoA acetyltransferase;acetoacetyl-CoA beta-ketothiolase, EC 2.3.1.9
   2 acetyl-CoA ⇌ acetoacetyl-CoA + CoA  (system)
   Genes: WP_003097627.1
Subsystem: glutaryl-CoA degradation

1. acetyl-CoA C-acetyltransferase;acetoacetyl-CoA thiolase;acetyl-CoA acetyltransferase;acetoacetyl-CoA beta-ketothiolase, EC 2.3.1.9
   2 acetyl-CoA ⇌ acetoacetyl-CoA + CoA  (system)
   Genes: WP_003097627.1
Subsystem: isopropanol biosynthesis (engineered)

1. acetyl-CoA C-acetyltransferase;acetoacetyl-CoA thiolase;acetyl-CoA acetyltransferase;acetoacetyl-CoA beta-ketothiolase, EC 2.3.1.9
   2 acetyl-CoA ⇌ acetoacetyl-CoA + CoA  (system)
   Genes: WP_003097627.1
Subsystem: ketolysis

1. acetyl-CoA C-acetyltransferase;acetoacetyl-CoA thiolase;acetyl-CoA acetyltransferase;acetoacetyl-CoA beta-ketothiolase, EC 2.3.1.9
   2 acetyl-CoA ⇌ acetoacetyl-CoA + CoA  (system)
   Genes: WP_003097627.1
Subsystem: methyl tert-butyl ether degradation

1. acetyl-CoA C-acetyltransferase;acetoacetyl-CoA thiolase;acetyl-CoA acetyltransferase;acetoacetyl-CoA beta-ketothiolase, EC 2.3.1.9
   2 acetyl-CoA ⇌ acetoacetyl-CoA + CoA  (system)
   Genes: WP_003097627.1
Subsystem: polyhydroxybutanoate biosynthesis

1. acetyl-CoA C-acetyltransferase;acetoacetyl-CoA thiolase;acetyl-CoA acetyltransferase;acetoacetyl-CoA beta-ketothiolase, EC 2.3.1.9
   2 acetyl-CoA ⇌ acetoacetyl-CoA + CoA  (system)
   Genes: WP_003097627.1
Subsystem: pyruvate fermentation to acetone

1. acetyl-CoA C-acetyltransferase;acetoacetyl-CoA thiolase;acetyl-CoA acetyltransferase;acetoacetyl-CoA beta-ketothiolase, EC 2.3.1.9
   2 acetyl-CoA ⇌ acetoacetyl-CoA + CoA  (system)
   Genes: WP_003097627.1
Subsystem: pyruvate fermentation to butanoate

1. acetyl-CoA C-acetyltransferase;acetoacetyl-CoA thiolase;acetyl-CoA acetyltransferase;acetoacetyl-CoA beta-ketothiolase, EC 2.3.1.9
   2 acetyl-CoA ⇌ acetoacetyl-CoA + CoA  (system)
   Genes: WP_003097627.1
Subsystem: pyruvate fermentation to butanol I

1. acetyl-CoA C-acetyltransferase;acetoacetyl-CoA thiolase;acetyl-CoA acetyltransferase;acetoacetyl-CoA beta-ketothiolase, EC 2.3.1.9
   2 acetyl-CoA ⇌ acetoacetyl-CoA + CoA  (system)
   Genes: WP_003097627.1
Subsystem: pyruvate fermentation to butanol II (engineered)

1. acetyl-CoA C-acetyltransferase;acetoacetyl-CoA thiolase;acetyl-CoA acetyltransferase;acetoacetyl-CoA beta-ketothiolase, EC 2.3.1.9
   2 acetyl-CoA ⇌ acetoacetyl-CoA + CoA  (system)
   Genes: WP_003097627.1
Subsystem: pyruvate fermentation to hexanol (engineered)

1. pyruvate:pyruvate acetaldehydetransferase (decarboxylating);alpha-acetolactate synthase;(S)-2-acetolactate synthase, EC 2.2.1.6
   H+ + 2 pyruvate → (S)-2-acetolactate + CO2  (system)
   Genes: WP_003092011.1 or WP_003095869.1 or WP_003097242.1
Subsystem: pyruvate fermentation to (R)-acetoin I

1. pyruvate:pyruvate acetaldehydetransferase (decarboxylating);alpha-acetolactate synthase;(S)-2-acetolactate synthase, EC 2.2.1.6
   H+ + 2 pyruvate → (S)-2-acetolactate + CO2  (system)
   Genes: WP_003092011.1 or WP_003095869.1 or WP_003097242.1
2. alpha-acetolactate decarboxylase, EC 4.1.1.5
   (S)-2-acetolactate + H+ → CO2 + (R)-acetoin  (system)
   Genes: budA
Subsystem: pyruvate fermentation to (R)-acetoin II

1. pyruvate:pyruvate acetaldehydetransferase (decarboxylating);alpha-acetolactate synthase;(S)-2-acetolactate synthase, EC 2.2.1.6
   H+ + 2 pyruvate → (S)-2-acetolactate + CO2  (system)
   Genes: WP_003092011.1 or WP_003095869.1 or WP_003097242.1
2. [(S)-acetoin forming]-diacetyl reductase;diacetyl reductase [(S)-acetoin forming], EC 1.1.1.304
   diacetyl + NADH + H+ → (S)-acetoin + NAD+  (system)
   Genes: WP_003097254.1
Subsystem: pyruvate fermentation to (S)-acetoin

1. acetate kinase, EC 2.7.2.1
   acetate + ATP ⇌ acetyl phosphate + ADP  (system)
   Genes: WP_003095894.1
2. phosphate acetyltransferase;phosphotransacetylase, EC 2.3.1.8
   acetyl-CoA + phosphate ⇌ acetyl phosphate + CoA  (system)
   Genes: WP_003096587.1
Subsystem: acetate and ATP formation from acetyl-CoA I

1. acetate kinase, EC 2.7.2.1
   acetate + ATP ⇌ acetyl phosphate + ADP  (system)
   Genes: WP_003095894.1
2. phosphate acetyltransferase;phosphotransacetylase, EC 2.3.1.8
   acetyl-CoA + phosphate ⇌ acetyl phosphate + CoA  (system)
   Genes: WP_003096587.1
Subsystem: gallate degradation III (anaerobic)

1. acetate kinase, EC 2.7.2.1
   acetate + ATP ⇌ acetyl phosphate + ADP  (system)
   Genes: WP_003095894.1
Subsystem: glycine degradation (Stickland reaction)

1. acetate kinase, EC 2.7.2.1
   acetate + ATP ⇌ acetyl phosphate + ADP  (system)
   Genes: WP_003095894.1
2. phosphate acetyltransferase;phosphotransacetylase, EC 2.3.1.8
   acetyl-CoA + phosphate ⇌ acetyl phosphate + CoA  (system)
   Genes: WP_003096587.1
Subsystem: methanogenesis from acetate

1. acetate kinase, EC 2.7.2.1
   acetate + ATP ⇌ acetyl phosphate + ADP  (system)
   Genes: WP_003095894.1
2. methenyl tetrahydrofolate cyclohydrolase;methenyltetrahydrofolate cyclohydrolase;5,10-methenyltetrahydrofolate 5-hydrolase (decyclizing);5,10-methenyl-tetrahydropteroyl-[gamma-Glu] 5-hydrolase (decyclizing), EC 3.5.4.9
   5-10-METHENYL-THF-GLU-N + H2O ⇌ FORMYL-THF-GLU-N + H+  (system)
   Genes: WP_003097586.1
Subsystem: purine nucleobases degradation I (anaerobic)

1. acetaldehyde dehydrogenase (acylating);acetaldehyde dehydrogenase (acetylating);acylating aldehyde dehydrogenase, EC 1.2.1.10
   acetaldehyde + CoA + NAD+ ⇌ acetyl-CoA + NADH + H+  (system)
   Genes: WP_003095860.1
Subsystem: 2-aminoethylphosphonate degradation I

1. acetaldehyde dehydrogenase (acylating);acetaldehyde dehydrogenase (acetylating);acylating aldehyde dehydrogenase, EC 1.2.1.10
   acetaldehyde + CoA + NAD+ ⇌ acetyl-CoA + NADH + H+  (system)
   Genes: WP_003095860.1
Subsystem: 2-hydroxypenta-2,4-dienoate degradation

1. acetaldehyde dehydrogenase (acylating);acetaldehyde dehydrogenase (acetylating);acylating aldehyde dehydrogenase, EC 1.2.1.10
   acetaldehyde + CoA + NAD+ ⇌ acetyl-CoA + NADH + H+  (system)
   Genes: WP_003095860.1
Subsystem: L-threonine degradation IV

1. acetaldehyde dehydrogenase (acylating);acetaldehyde dehydrogenase (acetylating);acylating aldehyde dehydrogenase, EC 1.2.1.10
   acetaldehyde + CoA + NAD+ ⇌ acetyl-CoA + NADH + H+  (system)
   Genes: WP_003095860.1
Subsystem: triethylamine degradation

1. 3-hydroxy cis Delta5-dodecenoyl-[acp] dehydratase, EC 4.2.1.59
   O-[S-(3R)-hydroxy-(5Z)-dodecenoylpantetheine-4'-phosphoryl]-L-serine residue → O-[S-(2E,5Z-dodecadienoylpantetheine)-4'-phosphoryl]-L-serine residue + H2O  (system)
   Genes: fabZ
2. trans-2-decenoyl-ACP isomerase;(2E)-dec-2-enoyl-[acp] isomerase;trans-2-decenoyl-[acyl-carrier-protein] isomerase;trans-2-decenoyl-[acyl-carrier protein] isomerase, EC 5.3.3.14
   O-(S-2E-decenoylpantetheine-4'-phosphoryl)-L-serine residue ⇌ Cis-delta-3-decenoyl-ACPs  (system)
   Genes: WP_003097871.1
Subsystem: (5Z)-dodecenoate biosynthesis II

1. dihydrolipoamide dehydrogenase;dihydrolipoyl dehydrogenase;lipoamide acyltransferase N6-(dihydrolipoyl)lysine:NAD+ oxidoreductase, EC 1.8.1.4
   BCAA-dehydrogenase-DH-lipoyl + NAD+ ⇌ BCAA-dehydrogenase-lipoyl + NADH + H+  (system)
   Genes: WP_003097661.1
   Evidence: PMID 13767908, 13471525, 16746974, 10966480
2. lipoamide acyltransferase;dihydrolipoyllysine-residue (2-methylpropanoyl)transferase, EC 2.3.1.168
   BCAA-dehydrogenase-DH-lipoyl + isobutanoyl-CoA ⇌ BCAA-dehydrogenase-2MP-DH-lipoyl + CoA  (system)
   Genes: WP_003092711.1
Subsystem: 2-oxoisovalerate decarboxylation to isobutanoyl-CoA

1. 2-oxoglutaramate amidase;2-oxoglutaramate omega-amidase;2-ketoglutaramate amidase, EC 3.5.1.111
   2-oxoglutaramate + H2O → 2-oxoglutarate + ammonium  (system)
   Genes: WP_003097748.1
   Evidence: PMID 21288482
Subsystem: nicotine degradation I (pyridine pathway)

1. phosphatidylglycerolmdashprolipoprotein diacylglyceryl transferase, EC 2.5.1.145
   L-1-PHOSPHATIDYL-GLYCEROL + -Cys- → a [prolipoprotein]-S-1,2-diacyl-sn-glyceryl-L-cysteine + H+ + sn-glycerol 1-phosphate  (system)
   Genes: WP_003097485.1
Subsystem: lipoprotein posttranslational modification

1. enoyl-[acyl-carrier-protein] reductase (NADH)
   NADH + H+ + trans-2,3-Dehydroacyl-[acyl-carrier protein] → NAD+ + Saturated-Fatty-Acyl-ACPs  (system)
   Genes: WP_003097864.1
Subsystem: triclosan resistance

1. UDP-N-acetylmuramoyl-L-alanyl-D-glutamyl-meso-2,6-diaminopimelyl-D-alanyl-D-alanine:di-trans,poly-cis-undecaprenyl phosphate phospho-N-acetylmuramoyl-pentapeptide-transferase, EC 2.7.8.13
   UDP-N-acetyl-alpha-D-muramoyl-L-alanyl-gamma-D-glutamyl-L-lysyl-D-alanyl-D-alanine + di-trans,octa-cis-undecaprenyl phosphate ⇌ undecaprenyl-diphospho-N-acetylmuramoyl-L-alanyl-gamma-D-glutamyl-L-lysyl- D-alanyl-D-alanine + UMP  (system)
   Genes: WP_003096123.1
2. UDP-N-acetylglucosamine--N-acetylmuramyl-(pentapeptide) pyrophosphoryl-undecaprenol N-acetylglucosamine transferase, EC 2.4.1.227
   undecaprenyl-diphospho-N-acetylmuramoyl-L-alanyl-gamma-D-glutamyl-L-lysyl- D-alanyl-D-alanine + UDP-N-acetyl-alpha-D-glucosamine → ditrans,octacis-undecaprenyldiphospho-N-acetyl-(N-acetyl-beta-D-glucosaminyl)muramoyl-L-alanyl-gamma-D-glutamyl-L-lysyl-D-alanyl-D-alanine + H+ + UDP  (system)
   Genes: EL076_RS03880
Subsystem: peptidoglycan biosynthesis IV (Enterococcus faecium)

1. malonic semialdehyde reductase;malonate semialdehyde reductase;3-hydroxypropionate:NADP+ oxidoreductase, EC 1.1.1.298
   3-oxopropanoate + NADPH + H+ → 3-hydroxypropanoate + NADP+  (system)
   Genes: EL076_RS03735
2. acetyl-CoA carboxyltransferase;acetyl-CoA carboxylase;acetyl-CoA carboxytransferase;acetyl/propionyl-coa carboxylase alpha chain;Biotin carboxylase;acetyl CoA carboxytransferase, EC 2.1.3.15
   acetyl-CoA + a [BCCP dimer]-N6-carboxybiotinyl-L-lysine → malonyl-CoA + a [BCCP dimer]-N6-biotinyl-L-lysine  (system)
   Genes: WP_003097852.1 or WP_003097855.1
Subsystem: 3-hydroxypropanoate cycle

1. malonic semialdehyde reductase;malonate semialdehyde reductase;3-hydroxypropionate:NADP+ oxidoreductase, EC 1.1.1.298
   3-oxopropanoate + NADPH + H+ → 3-hydroxypropanoate + NADP+  (system)
   Genes: EL076_RS03735
2. acetyl-CoA carboxyltransferase;acetyl-CoA carboxylase;acetyl-CoA carboxytransferase;acetyl/propionyl-coa carboxylase alpha chain;Biotin carboxylase;acetyl CoA carboxytransferase, EC 2.1.3.15
   acetyl-CoA + a [BCCP dimer]-N6-carboxybiotinyl-L-lysine → malonyl-CoA + a [BCCP dimer]-N6-biotinyl-L-lysine  (system)
   Genes: WP_003097852.1 or WP_003097855.1
Subsystem: glyoxylate assimilation

1. malonic semialdehyde reductase;malonate semialdehyde reductase;3-hydroxypropionate:NADP+ oxidoreductase, EC 1.1.1.298
   3-oxopropanoate + NADPH + H+ → 3-hydroxypropanoate + NADP+  (system)
   Genes: EL076_RS03735
Subsystem: uracil degradation III

1. [acyl-carrier-protein] S-acetyltransferase;acetyl CoA:ACP transacylase;acetyl-CoA:ACP transacylase, EC 2.3.1.86, 2.3.1.85, 2.3.1.38
   acetyl-CoA + Acyl carrier protein ⇌ Acetyl-ACP + CoA  (system)
   Genes: WP_003097866.1
Subsystem: fatty acid biosynthesis initiation II

1. [acyl-carrier-protein] S-acetyltransferase;acetyl CoA:ACP transacylase;acetyl-CoA:ACP transacylase, EC 2.3.1.86, 2.3.1.85, 2.3.1.38
   acetyl-CoA + Acyl carrier protein ⇌ Acetyl-ACP + CoA  (system)
   Genes: WP_003097866.1
Subsystem: superpathway of fatty acid biosynthesis initiation (E. coli)

1. gamma-glutamyl-isopropylamide hydroxylase
   gamma-glutamyl-isopropylamide + NADH-P-OR-NOP + oxygen + H+ → N-(gamma-L-glutamyl)-L-alaninol + NAD(P)+ + H2O  (system)
   Genes: WP_003096623.1
Subsystem: isopropylamine degradation

1. 3-hydroxypimeloyl-[acp] methyl ester dehydratase, EC 4.2.1.59
   3-hydroxypimeloyl-ACP-methyl-esters → Enoylpimeloyl-ACP-methyl-esters + H2O  (system)
   Genes: fabZ
2. 3-hydroxyglutaryl-[acp] methyl ester dehydratase, EC 4.2.1.59
   3-Hydroxyglutaryl-ACP-methyl-ester → Enoylglutaryl-ACP-methyl-esters + H2O  (system)
   Genes: fabZ
Subsystem: 8-amino-7-oxononanoate biosynthesis I

1. (3R)-3-hydroxyacyl-[acyl-carrier protein] dehydratase;3-hydroxyacyl-[acp] dehydratase;(R)3-hydroxyacyl-[acp]-[acyl-carrier protein]hydro-lyase (trans-Delta2-enoyl-[acyl-carrier-protein]-forming), EC 2.3.1.86, 2.3.1.85, 4.2.1.59
   (R)-3-Hydroxyacyl-[acyl-carrier protein] → trans-2,3-Dehydroacyl-[acyl-carrier protein] + H2O  (system)
   Genes: fabZ
2. enoyl-[acyl-carrier-protein] reductase (NADH);2,3,4-saturated-fatty-acid-[acp] reductase;2,3,4-saturated fatty acyl-[acp]:NAD+ oxidoreductase, EC 1.3.1.9
   NADH + H+ + trans-2,3-Dehydroacyl-[acyl-carrier protein] → NAD+ + Saturated-Fatty-Acyl-ACPs  (system)
   Genes: WP_003097864.1
Subsystem: fatty acid elongation -- saturated

1. NADHX epimerase, EC 5.1.99.6
   (R)-NADHX → (S)-NADHX  (system)
   Genes: WP_003097583.1
   Evidence: PMID 21994945
Subsystem: NADH repair

1. 3-hydroxy cis Delta7-tetradecenoyl-[acp] dehydratase, EC 4.2.1.59
   3-hydroxy-cis-D7-tetraecenoyl-ACPs → Trans-D2-cis-D7-tetradecenoyl-ACPs + H2O  (system)
   Genes: fabZ
2. 3-hydroxy cis Delta9-hexadecenoyl-[acp] dehydratase, EC 4.2.1.59
   3-hydroxy-cis-D9-hexaecenoyl-ACPs → O-[S-(2E,9Z-hexadecadienoylpantetheine)-4'-phosphoryl]-L-serine residue + H2O  (system)
   Genes: fabZ
Subsystem: palmitoleate biosynthesis I (from (5Z)-dodec-5-enoate)

1. dihydrolipoamide dehydrogenase;lipoate acetyltransferase N6-(dihydrolipoyl)lysine:NAD+ oxidoreductase;dihydrolipoyl dehydrogenase, EC 1.8.1.4
   NAD+ + Pyruvate-dehydrogenase-dihydrolipoate → NADH + H+ + Pyruvate-dehydrogenase-lipoate  (system)
   Genes: WP_003097661.1
   Evidence: PMID 13767908, 13471525, 16746974, 10966480
2. pyruvate dehydrogenase;pyruvate dehydrogenase (lipoamide);pyruvate:[dihydrolipoyllysine-residue acetyltransferase]-lipoyllysine 2-oxidoreductase, EC 1.2.4.1
   H+ + pyruvate + Pyruvate-dehydrogenase-lipoate → CO2 + Pyruvate-dehydrogenase-acetylDHlipoyl  (system)
   Genes: WP_003097147.1
Subsystem: pyruvate decarboxylation to acetyl CoA

1. (11Z)-3-oxo-icos-11-enoyl-[acp] synthase, EC 2.3.1.179, 2.3.1.41
   Malonyl-acyl-carrierprotein- + O-(S-(9Z)-octadecenoylpantetheine-4'-phosphoryl)-L-serine residue + H+ → 11Z-3-oxo-icos-11-enoyl-ACPs + Acyl carrier protein + CO2  (system)
   Genes: WP_003097858.1
   Evidence: PMID 11566998
2. (11Z)-3-oxo-icos-11-enoyl-[acp] reductase, EC 1.1.1.100
   11Z-3-oxo-icos-11-enoyl-ACPs + NADPH + H+ → 3R-11Z-3-hydroxy-icos-11-enoyl-ACPs + NADP+  (system)
   Genes: WP_003097860.1
Subsystem: gondoate biosynthesis (anaerobic)

1. inositol-1(or 4)-monophosphatase;inositol monopohsphatase;inositol-3-phosphate monophosphatase;myo-inositol 3-phosphate monophosphatase;myo-inositol-3-phosphate monophosphatase;inositol monophosphatase, EC 3.1.3.25
   1D-myo-inositol 3-monophosphate + H2O → myo-inositol + phosphate  (system)
   Genes: EL076_RS04875
Subsystem: myo-inositol biosynthesis

1. aspartate aminotransferase;aspartate transaminase, EC 2.6.1.1
   2-oxoglutarate + L-aspartate ⇌ L-glutamate + oxaloacetate  (system)
   Genes: EL076_RS04175
Subsystem: L-aspartate biosynthesis

1. aspartate aminotransferase;aspartate transaminase, EC 2.6.1.1
   2-oxoglutarate + L-aspartate ⇌ L-glutamate + oxaloacetate  (system)
   Genes: EL076_RS04175
Subsystem: L-aspartate degradation I

1. aspartate aminotransferase;aspartate transaminase, EC 2.6.1.1
   2-oxoglutarate + L-aspartate ⇌ L-glutamate + oxaloacetate  (system)
   Genes: EL076_RS04175
Subsystem: L-aspartate degradation II

1. aspartate aminotransferase;aspartate transaminase, EC 2.6.1.1
   2-oxoglutarate + L-aspartate ⇌ L-glutamate + oxaloacetate  (system)
   Genes: EL076_RS04175
Subsystem: L-glutamate degradation II

1. acetyl-CoA carboxyltransferase;acetyl-CoA carboxylase;acetyl-CoA carboxytransferase;acetyl/propionyl-coa carboxylase alpha chain;Biotin carboxylase;acetyl CoA carboxytransferase, EC 2.1.3.15
   acetyl-CoA + a [BCCP dimer]-N6-carboxybiotinyl-L-lysine → malonyl-CoA + a [BCCP dimer]-N6-biotinyl-L-lysine  (system)
   Genes: WP_003097852.1 or WP_003097855.1
Subsystem: biotin-carboxyl carrier protein assembly

1. acetyl-CoA carboxyltransferase;acetyl-CoA carboxylase;acetyl-CoA carboxytransferase;acetyl/propionyl-coa carboxylase alpha chain;Biotin carboxylase;acetyl CoA carboxytransferase, EC 2.1.3.15
   acetyl-CoA + a [BCCP dimer]-N6-carboxybiotinyl-L-lysine → malonyl-CoA + a [BCCP dimer]-N6-biotinyl-L-lysine  (system)
   Genes: WP_003097852.1 or WP_003097855.1
Subsystem: candicidin biosynthesis

1. 3-hydroxyacyl-ACP dehydratase, mitochondrial;(3R)-3-hydroxybutanoyl-[acyl-carrier-protein] dehydrase;(R)-3-hydroxybutanoyl-[acyl-carrier protein] hydro-lyase;(R)-3-hydroxybutanoyl-[acp] dehydratase;(3R)-3-hydroxybutanoyl-[acyl-carrier protein] dehydratase, EC 2.3.1.86, 2.3.1.85, 4.2.1.59
   Beta-3-hydroxybutyryl-ACPs → Crotonyl-ACPs + H2O  (system)
   Genes: fabZ
2. malonyl CoA-acyl carrier protein transacylase;[acyl-carrier-protein] S-malonyltransferase;[acp] S-malonyltransferase;malonyl-CoA:ACP transacylase;[acyl-carrier protein] S-malonyltransferase;malonyl CoA-acyl carrier protein transacylase, mitochondrial;malonyl-CoA:[acyl-carrier protein] S-malonyltransferase, EC 2.3.1.86, 2.3.1.85, 2.3.1.39
   Acyl carrier protein + malonyl-CoA → CoA + Malonyl-acyl-carrierprotein-  (system)
   Genes: WP_003097862.1
Subsystem: octanoyl-[acyl-carrier protein] biosynthesis (mitochondria, yeast)

1. lipoate adenylyl transferase;lipoate-ATP adenylate transferase;lipoate-protein ligase
   ATP + (R)-lipoate + H+ → (lipoyl)adenylate + diphosphate  (system)
   Genes: WP_003097167.1
2. lipoate-protein ligase;lipoyl-adenylate-protein ligase;lipoyl-adenylate--protein ligase
   (lipoyl)adenylate + 3-methylcrotonoyl-CoA-carboxylase-lysine → AMP + Lipoyl-Protein-N6-lipoyllysine + 2 H+  (system)
   Genes: WP_003097167.1
Subsystem: lipoate salvage I

1. lipoate adenylyl transferase;lipoate-ATP adenylate transferase;lipoate-protein ligase
   ATP + (R)-lipoate + H+ → (lipoyl)adenylate + diphosphate  (system)
   Genes: WP_003097167.1
Subsystem: lipoate salvage II

1. 3-hydroxy cis vaccenoyl-[acp] dehydratase, EC 4.2.1.59
   (R)-3-hydroxy-cis-vacc-11-enoyl-[acp] → H2O + a ( 2-trans-11-cis)-octadeca-2,11-dienoyl-[acyl-carrier protein]  (system)
   Genes: fabZ
Subsystem: cis-vaccenate biosynthesis

1. malonyl CoA-acyl carrier protein transacylase;[acyl-carrier-protein] S-malonyltransferase;[acp] S-malonyltransferase;malonyl-CoA:ACP transacylase;[acyl-carrier protein] S-malonyltransferase;malonyl CoA-acyl carrier protein transacylase, mitochondrial;malonyl-CoA:[acyl-carrier protein] S-malonyltransferase, EC 2.3.1.86, 2.3.1.85, 2.3.1.39
   Acyl carrier protein + malonyl-CoA → CoA + Malonyl-acyl-carrierprotein-  (system)
   Genes: WP_003097862.1
Subsystem: fatty acid biosynthesis (plant mitochondria)

1. malonyl CoA-acyl carrier protein transacylase;[acyl-carrier-protein] S-malonyltransferase;[acp] S-malonyltransferase;malonyl-CoA:ACP transacylase;[acyl-carrier protein] S-malonyltransferase;malonyl CoA-acyl carrier protein transacylase, mitochondrial;malonyl-CoA:[acyl-carrier protein] S-malonyltransferase, EC 2.3.1.86, 2.3.1.85, 2.3.1.39
   Acyl carrier protein + malonyl-CoA → CoA + Malonyl-acyl-carrierprotein-  (system)
   Genes: WP_003097862.1
Subsystem: mupirocin biosynthesis

1. D-alanyl-D-alanine carboxypeptidase, EC 3.4.17.14
   UDP-N-acetyl-alpha-D-muramoyl-L-alanyl-gamma-D-glutamyl-L-lysyl-D-alanyl-D-alanine + H2O → UDP-N-acetyl-alpha-D-muramoyl-L-alanyl-gamma-D-glutamyl-L-lysyl-D-alanine + D-alanine  (system)
   Genes: WP_003098361.1
Subsystem: peptidoglycan biosynthesis V (beta-lactam resistance)

1. lipoate-protein ligase;octanoate-non-lipoylated apo domain ligase, EC 6.3.1.20
   ATP + octanoate + 3-methylcrotonoyl-CoA-carboxylase-lysine → AMP + Octanoylated-domains + diphosphate + H+  (system)
   Genes: WP_003097167.1
Subsystem: lipoate biosynthesis and incorporation II

1. thioredoxin reductase, EC 1.8.1.9
   NADPH + Ox-Thioredoxin + H+ → NADP+ + Red-Thioredoxin  (system)
   Genes: WP_003096205.1
Subsystem: thioredoxin pathway

1. 3-dehydroquinate dehydratase, EC 4.2.1.10
   3-dehydroquinate ⇌ 3-dehydroshikimate + H2O  (system)
   Genes: WP_003097550.1
Subsystem: gallate biosynthesis

1. 3-dehydroquinate dehydratase, EC 4.2.1.10
   3-dehydroquinate ⇌ 3-dehydroshikimate + H2O  (system)
   Genes: WP_003097550.1
Subsystem: quinate degradation I

1. 3-dehydroquinate dehydratase, EC 4.2.1.10
   3-dehydroquinate ⇌ 3-dehydroshikimate + H2O  (system)
   Genes: WP_003097550.1
Subsystem: quinate degradation II

1. enolase;phosphoglycerate enolase;phosphopyruvate hydratase, EC 4.2.1.11
   2-phospho-D-glycerate ⇌ phosphoenolpyruvate + H2O  (system)
   Genes: eno
2. pyruvate kinase, EC 2.7.1.40
   ADP + phosphoenolpyruvate + H+ → ATP + pyruvate  (system)
   Genes: WP_003092634.1
Subsystem: Entner-Doudoroff pathway III (semi-phosphorylative)

1. dihydrolipoamide dehydrogenase;dihydrolipoate dehydrogenase;dihydrolipoyltranssuccinylase N6-(dihydrolipoyl)lysine:NAD+ oxidoreductase;dihydrolipoyl dehydrogenase, EC 1.8.1.4
   NAD+ + Oxo-glutarate-dehydrogenase-DH-lipoyl ⇌ NADH + Oxo-glutarate-dehydrogenase-lipoyl + H+  (system)
   Genes: WP_003097661.1
   Evidence: PMID 13767908, 13471525, 16746974, 10966480
Subsystem: 2-oxoglutarate decarboxylation to succinyl-CoA

1. nicotinamide mononucleotide adenylyltransferase;NMN adenylyltransferase, EC 2.7.7.1
   ATP + beta-nicotinamide D-ribonucleotide + H+ → NAD+ + diphosphate  (system)
   Genes: WP_003097817.1
Subsystem: NAD biosynthesis III (from nicotinamide)

1. ribosylnicotineamide kinase;nicotinamide riboside kinase;ribosylnicotinamide kinase, EC 2.7.1.22
   ATP + 1-(beta-D ribofuranosyl)nicotinamide → ADP + beta-nicotinamide D-ribonucleotide + H+  (system)
   Genes: WP_003097817.1
2. nicotinamide mononucleotide adenylyltransferase;NMN adenylyltransferase, EC 2.7.7.1
   ATP + beta-nicotinamide D-ribonucleotide + H+ → NAD+ + diphosphate  (system)
   Genes: WP_003097817.1
Subsystem: NAD salvage pathway IV (from nicotinamide riboside)

1. farnesyl diphosphate phosphohydrolase;farnesyl diphosphate phosphatase, EC 3.6.1.68
   (2E,6E)-farnesyl diphosphate + H2O → (2E,6E)-farnesyl phosphate + H+ + phosphate  (system)
   Genes: WP_002949256.1
   Evidence: PMID 19168029
Subsystem: juvenile hormone III biosynthesis I

1. dihydroxyacetone kinase, EC 2.7.1.121
   dihydroxyacetone + phosphoenolpyruvate → glycerone phosphate + pyruvate  (system)
   Genes: dhaK or WP_003096702.1
Subsystem: glycerol degradation V

1. NAD(P)H sulfur oxidoreductase, EC 1.8.1.18
   S0 + NADH-P-OR-NOP + H+ → hydrogen sulfide + NAD(P)+  (system)
   Genes: WP_003096871.1
Subsystem: sulfur reduction III

1. purine ribonucleoside:arsenate alpha-D-ribosyltransferase, EC 2.4.2.1
   arsenate + Purine-Ribonucleosides → Purine-Bases + ribose-1-arsenate  (system)
   Genes: EL076_RS05235
Subsystem: arsenate detoxification I (glutaredoxin)

1. glutamatemdashtRNA ligase;glutamyl-tRNAGlu synthetase, EC 6.1.1.17
   ATP + L-glutamate + GLT-tRNAs → AMP + Charged-GLT-tRNAs + diphosphate  (system)
   Genes: WP_003095953.1
Subsystem: tetrapyrrole biosynthesis I (from glutamate)

1. [Cys-Gly]-S-conjugate dipeptidase;cysteinylglycine-(S) conjugate dipeptidase
   CPD-6262 + H2O → glycine + S-Substituted-L-Cysteines  (system)
   Genes: WP_003097171.1
2. cysteine conjugate beta-lyase;L-cysteine-S-conjugate thiol-lyase (deaminating pyruvate-forming);cysteine-S-conjugate beta-lyase;cystein-S-conjugate beta-lyase, EC 4.4.1.13
   S-Substituted-L-Cysteines + H2O → ammonium + pyruvate + Thiols  (system)
   Genes: WP_037621574.1
Subsystem: glutathione-mediated detoxification II

1. seryl-tRNAsec synthetase;L-serine:tRNASec ligase (AMP-forming), EC 6.1.1.11
   ATP + L-serine + ALA-tRNAs → AMP + L-seryl-SEC-tRNAs + diphosphate  (system)
   Genes: WP_003092210.1
Subsystem: L-selenocysteine biosynthesis I (bacteria)

1. seryl-tRNAsec synthetase;L-serine:tRNASec ligase (AMP-forming), EC 6.1.1.11
   ATP + L-serine + ALA-tRNAs → AMP + L-seryl-SEC-tRNAs + diphosphate  (system)
   Genes: WP_003092210.1
Subsystem: L-selenocysteine biosynthesis II (archaea and eukaryotes)

1. cysteinylglycine dipeptidase;Cys-Gly metallodipeptidase, EC 3.4.13.18
   L-cysteinylglycine + H2O → L-cysteine + glycine  (system)
   Genes: WP_003097171.1
Subsystem: gamma-glutamyl cycle

1. cysteinylglycine dipeptidase;Cys-Gly metallodipeptidase, EC 3.4.13.18
   L-cysteinylglycine + H2O → L-cysteine + glycine  (system)
   Genes: WP_003097171.1
Subsystem: glutathione degradation (DUG pathway - yeast)

1. glutamyl-tRNAGln synthetase, EC 6.1.1.24
   ATP + GLN-tRNAs + L-glutamate → AMP + L-glutamyl-tRNAGln + diphosphate  (system)
   Genes: WP_003095953.1
2. aspartyl-tRNAAsn amidotransferase;glutamyl-tRNA(Gln) amidotransferase;glutamyl-tRNAGln amidotransferase, EC 6.3.5.7
   ATP + L-glutamine + L-glutamyl-tRNAGln + H2O → ADP + Charged-GLN-tRNAs + L-glutamate + H+ + phosphate  (system)
   Genes: WP_003093972.1 or WP_003094882.1
Subsystem: glutaminyl-tRNAgln biosynthesis via transamidation

1. 1,2-diacylglycerol 3-alpha-glucosyltransferase;alpha-monoglucosyldiacylglycerol synthase, EC 2.4.1.337
   UDP-alpha-D-glucose + 1,2-Diacyl-sn-glycerol → 1,2-Diacyl-3-O-(alpha-D-glucopyranosyl)-sn-glycerol + H+ + UDP  (system)
   Genes: WP_003097641.1
2. alpha-diglucosyldiacylglycerol synthase, EC 2.4.1.208
   1,2-Diacyl-3-O-(alpha-D-glucopyranosyl)-sn-glycerol + UDP-alpha-D-glucose → 12-DIACYL-3-O-ALPHA-D-GLUCOPYRANOSYL1 + H+ + UDP  (system)
   Genes: WP_152901309.1
Subsystem: alpha-diglucosyldiacylglycerol biosynthesis

1. [LysW]-L-2-aminoadipate 6-phosphate reductase
   C-terminal-L-glutamyl-gamma-L-alpha-aminoadipate 6-phosphate(4-) + NADPH + H+ → C-terminal-L-glutamyl-gamma-L-alpha-aminoadipate semialdehyde(2-) + NADP+ + phosphate  (system)
   Genes: WP_003097746.1
Subsystem: L-lysine biosynthesis V

1. trans-zeatin riboside monophosphate phosphoribohydrolase
   trans-zeatin riboside monophosphate + H2O → ribose-5-phosphate + trans-zeatin  (system)
   Genes: EL076_RS01865
   Evidence: PMID 17287810
2. N6-(Delta2-isopentenyl)-adenosine 5'-monophosphate phosphoribohydrolase
   N6-(Delta2-isopentenyl)-adenosine 5'-monophosphate + H2O → ribose-5-phosphate + N6-dimethylallyladenine  (system)
   Genes: EL076_RS01865
   Evidence: PMID 17287810
Subsystem: trans-zeatin biosynthesis

1. UDP-N-acetylmuramoylpentapeptide-lysine N6-alanyltransferase, EC 2.3.2.10
   UDP-N-acetyl-alpha-D-muramoyl-L-alanyl-gamma-D-glutamyl-L-lysyl-D-alanyl-D-alanine + Charged-ALA-tRNAs → ALA-tRNAs + H+ + UDP-N-acetyl-alpha-D-muramoyl-L-alanyl-gamma-D-glutamyl-N6-(L-alanyl)-L-lysyl-D-alanyl-D-alanine  (system)
   Genes: WP_003097042.1
Subsystem: peptidoglycan cross-bridge biosynthesis IV (Weissella viridescens)

1. tRNA dimethylallyltransferase, EC 2.5.1.75
   dimethylallyl diphosphate + 16S -rRNA adenine → 2-methylthio-N-dimethylallyladenosine37 in tRNA + diphosphate  (system)
   Genes: WP_037621438.1
Subsystem: cis-zeatin biosynthesis

1. indole-3-acetyl-L-alanine hydrolase
   indole-3-acetyl-L-alanine + H2O → (indol-3-yl)acetate + L-alanine  (system)
   Genes: WP_003097673.1
Subsystem: indole-3-acetate activation I

1. 3-methyl-2-oxobutanoate dehydrogenase;2-oxoisovalerate dehydrogenase, EC 1.2.1.25
   3-methyl-2-oxobutanoate + CoA + NAD+ → CO2 + isobutanoyl-CoA + NADH  (system)
   Genes: WP_003092711.1 or WP_003097661.1
Subsystem: L-valine degradation I

1. N-acetylmuramoyl-N-glucosaminyl-diphosphoundecaprenyl-pentapeptide:alanine alanyltransferase, EC 2.3.2.16
   ditrans,octacis-undecaprenyldiphospho-N-acetyl-(N-acetylglucosaminyl)muramoyl-L-alanyl-gamma-D-isoglutaminyl-L-lysyl-D-alanyl-D-alanine + Charged-ALA-tRNAs → ALA-tRNAs + ditrans,octacis-undecaprenyldiphospho-N-acetyl-(N-acetylglucosaminyl)muramoyl-L-alanyl-gamma-D-isoglutaminyl-N6-(L-alanyl)-L-lysyl-D-alanyl-D-alanine + H+  (system)
   Genes: WP_003097042.1
   Evidence: PMID 15228543
2. N-acetylmuramoyl-N-glucosaminyl-diphosphoundecaprenyl-hexapeptide:alanine alanyltransferase
   ditrans,octacis-undecaprenyldiphospho-N-acetyl-(N-acetylglucosaminyl)muramoyl-L-alanyl-gamma-D-isoglutaminyl-N6-(L-alanyl)-L-lysyl-D-alanyl-D-alanine + Charged-ALA-tRNAs → ALA-tRNAs + UDP-N-acetylmuramoyl-L-alanyl-D-isglutaminyl-N6-(L-alanyl-L-alanyl)-L-lysyl-D-alanyl-D-alanine + H+  (system)
   Genes: WP_003092270.1 or WP_003097596.1
Subsystem: peptidoglycan cross-bridge biosynthesis III (Enterococcus faecalis)